Linoleic acid metabolism in Acinetobacter baumannii (strain AB0057)
Subsystem of Path2Models BMID000000141096, a genome-scale metabolic model of Acinetobacter baumannii (strain AB0057). It holds 2 reactions and 6 genes.
The model assigns no subsystems; reactions are grouped by the KEGG pathway of their KEGG reaction, so a group may be only a fragment of its pathway. Arrows are two-way because the pipeline did not curate directions.

1. Linoleoyl-CoA,hydrogen-donor:oxygen oxidoreductase, EC 1.14.19.-, 1.14.19.3
   2 H2O + gamma-linolenate + an oxidized electron acceptor ⇌ AH2 + linoleate + dioxygen  (intracellular)
   Genes: AB57_2885 or MetaCyc_GHQY_85_MONOMER or MetaCyc_GHQY_794_MONOMER or MetaCyc_GHQY_2876_MONOMER or MetaCyc_GHQY_3253_MONOMER

2. Phosphatidylcholine 2-acylhydrolase, EC 3.1.1.4
   linoleate + 1-acylglycerophosphocholine ⇌ a 1,2-diacyl-sn-glycero-3-phosphocholine + H2O  (intracellular)
   Genes: AB57_2255

Genes: AB57_2255, AB57_2885, MetaCyc_GHQY_85_MONOMER, MetaCyc_GHQY_794_MONOMER, MetaCyc_GHQY_2876_MONOMER, MetaCyc_GHQY_3253_MONOMER